# Penicillin and cephalosporin biosynthesis - Bradyrhizobium genosp. L
KEGG pathway bgk00311
Organism: Bradyrhizobium genosp. L (Prokaryotes > Bacteria > Alphaproteobacteria > Bradyrhizobium)
Projected from a reference pathway through KEGG orthologs, so not all of it need apply to this organism.
Class: Metabolism > Biosynthesis of other secondary metabolites

Reactions
  Penicillin => Penicilloic acid. Penicillin + H2O <=> Penicilloic acid (R06363, EC 3.5.2.6). Catalysed by beta-lactamase class A: bla (IC762_07660).

Other genes on the map
  IC762_14895: acyl-CoA--6-aminopenicillanic acid acyltransferase [K19200]
